Cardiolipin Biosynthesis CL(20:2(11Z,14Z)/22:5(4Z,7Z,10Z,13Z,16Z)/20:4(5Z,8Z,11Z,14Z)/18:1(9Z)) (SMP0340078)

Organism: Mus musculus
Category: Metabolite Pathway / Metabolic

Description:
Cardiolipin (CL) is an important component of the inner mitochondrial membrane where it constitutes about 20% of the total lipid composition. It is essential for the optimal function of numerous enzymes that are involved in mitochondrial energy metabolism (Wikipedia). Cardiolipin biosynthesis occurs mainly in the mitochondria, but there also exists an alternative synthesis route for CDP-diacylglycerol that takes place in the endoplasmic reticulum. This second route may supplement this pathway. All membrane-localized enzymes are coloured dark green in the image. First, dihydroxyacetone phosphate (or glycerone phosphate) from glycolysis is used by the cytosolic enzyme glycerol-3-phosphate dehydrogenase [NAD(+)] to synthesize sn-glycerol 3-phosphate. Second, the mitochondrial outer membrane enzyme glycerol-3-phosphate acyltransferase esterifies an acyl-group to the sn-1 position of sn-glycerol 3-phosphate to form 1-acyl-sn-glycerol 3-phosphate (lysophosphatidic acid or LPA). Third, the enzyme 1-acyl-sn-glycerol-3-phosphate acyltransferase converts LPA into phosphatidic acid (PA or 1,2-diacyl-sn-glycerol 3-phosphate) by esterifying an acyl-group to the sn-2 position of the glycerol backbone. PA is then transferred to the inner mitochondrial membrane to continue cardiolipin synthesis. Fourth, magnesium-dependent phosphatidate cytidylyltransferase catalyzes the conversion of PA into CDP-diacylglycerol. Fifth, CDP-diacylglycerol--glycerol-3-phosphate 3-phosphatidyltransferase synthesizes phosphatidylglycerophosphate (PGP). Sixth, phosphatidylglycerophosphatase and protein-tyrosine phosphatase dephosphorylates PGP to form phosphatidylglycerol (PG). Last, cardiolipin synthase catalyzes the synthesis of cardiolipin by transferring a phosphatidyl group from a second CDP-diacylglycerol to PG. It requires a divalent metal cation cofactor.

References:
PMID 3027100, PMID 3755721, PMID 3015943, PMID 1721057, PMID 16682971, PMID 16141072